Pentose phosphate pathway in an organism or community that the file does not name
Subsystem of iGC535_Pyruvate (cristalzucsd/Nitrosomonaseuropaea), a genome-scale metabolic model of an organism or community that the file does not name. It holds 10 reactions and 9 genes.
The model file names no subsystems; reactions are grouped by the subsystem or pathway that their identifiers have in BiGG, VMH, KEGG or MetaCyc, so a group may be only a fragment of its pathway.

- Sedoheptulose 1,7-bisphosphate ⇌ Dihydroxyacetone phosphate + D-Erythrose 4-phosphate in the cytosol. Sedoheptulose 1,7-bisphosphate D-glyceraldehyde-3-phosphate-lyase (EC 4.1.2, 4.1.2.13), encoded by ALW85_RS01710.
- Glyceraldehyde 3-phosphate + Sedoheptulose 7-phosphate ⇌ D-Erythrose 4-phosphate + D-Fructose 6-phosphate in the cytosol. Transaldolase (EC 2.2.1.2), encoded by ALW85_RS11150.
- D-Erythrose 4-phosphate + D-Xylulose 5-phosphate ⇌ D-Fructose 6-phosphate + Glyceraldehyde 3-phosphate in the cytosol. Transketolase (EC 2.2.1.1), encoded by ALW85_RS01730.
- Alpha-D-Ribose 5-phosphate + D-Xylulose 5-phosphate ⇌ Glyceraldehyde 3-phosphate + Sedoheptulose 7-phosphate in the cytosol. Transketolase (EC 2.2.1.1), encoded by ALW85_RS01730.
- Alpha-D-Ribose 5-phosphate ⇌ D-Ribulose 5-phosphate in the cytosol. Ribose-5-phosphate isomerase (EC 5.3.1.6), encoded by ALW85_RS09070.
- D-Ribulose 5-phosphate ⇌ D-Xylulose 5-phosphate in the cytosol. Ribulose 5-phosphate 3-epimerase (EC 5.1.3.1), encoded by ALW85_RS11215.
- D-Glucose 6-phosphate + NADP+ ⇌ 6-phospho-D-glucono-1,5-lactone + H+ + NADPH in the cytosol. Glucose 6-phosphate dehydrogenase (EC 1.1.1.363, 1.1.1.49), encoded by ALW85_RS02105.
- 6-phospho-D-glucono-1,5-lactone + H2O → 6-Phospho-D-gluconate + H+ in the cytosol. 6-phosphogluconolactonase (EC 3.1.1.31), encoded by ALW85_RS00190.
- 6-Phospho-D-gluconate + NADP+ → CO2 + NADPH + D-Ribulose 5-phosphate in the cytosol. Phosphogluconate dehydrogenase (EC 1.1.1.351, 1.1.1.44), encoded by ALW85_RS02100.
- H2O + Sedoheptulose 1,7-bisphosphate → Phosphate + Sedoheptulose 7-phosphate in the cytosol. Sedoheptulose-bisphosphatase (EC 3.1.3.11, 3.1.3.37), encoded by ALW85_RS02755.

Genes: ALW85_RS01710, ALW85_RS02100, ALW85_RS11215, ALW85_RS09070, ALW85_RS11150, ALW85_RS01730, ALW85_RS02105, ALW85_RS00190, ALW85_RS02755